One subsystem of 209053.3 (emmamglass/ProbioticsAndWomensHealth), a genome-scale metabolic model of Capnocytophaga sp. ChDC OS43: 42 reactions and 29 genes.
The model file names no subsystems; reactions are grouped by the subsystem or pathway that their identifiers have in BiGG, VMH, KEGG or MetaCyc, so a group may be only a fragment of its pathway.
Gene identifiers with a prefix, such as chk:D4L85_21255, appear to be sequence matches in KEGG and can belong to other species.

1. (3R)-3-Hydroxypalmitoyl-[acyl-carrier-protein]:NADP+ oxidoreductase, EC 1.1.1.100, 2.3.1.85, 2.3.1.86
   NADP + R-3-hydroxypalmitoyl-acyl-carrierprotein- + 2 H+ <=> NADPH + 3-oxohexadecanoyl-acp  (cytosol)
   Genes: chk:D4L85_21255 or capn:CBG49_02240 or capn:CBG49_12505 or oaq:DZC78_07250

2. 3-oxoacyl-[acyl-carrier-protein] synthase, EC 2.3.1.179, 2.3.1.180, 2.3.1.41
   Myristoyl-ACP + Malonyl-acyl-carrierprotein- <=> CO2 + 3-oxohexadecanoyl-acp + ACP  (cytosol)
   Genes: capn:CBG49_01190 or capn:CBG49_00405 or taj:C1A40_11215 or aok:A3BBH6_12050 or bdh:GV66_06750 or capn:CBG49_05895 or capn:CBG49_05880 or capn:CBG49_02565

3. 3-oxo-hexanoyl-[acyl-carrier protein] synthase, EC 2.3.1.179, 2.3.1.180, 2.3.1.41
   Malonyl-acyl-carrierprotein- + Butyryl-ACP <=> CO2 + 3-Oxohexanoyl-[acp] + ACP  (cytosol)
   Genes: capn:CBG49_01190 or capn:CBG49_00405 or taj:C1A40_11215 or aok:A3BBH6_12050 or bdh:GV66_06750 or capn:CBG49_05895 or capn:CBG49_05880 or capn:CBG49_02565

4. 3-Hydroxyhexanoyl-[Acyl-Carrier Protein] Reductase, EC 1.1.1.100, 2.3.1.85, 2.3.1.86
   D-3-Hydroxyhexanoyl-[acp] + NADP <=> 3-Oxohexanoyl-[acp] + NADPH  (cytosol)
   Genes: chk:D4L85_21255 or capn:CBG49_02240 or capn:CBG49_12505 or oaq:DZC78_07250

5. 3-oxo-decanoyl-[acyl-carrier protein] synthase, EC 2.3.1.179, 2.3.1.180, 2.3.1.41
   Octanoyl-ACP + Malonyl-acyl-carrierprotein- <=> CO2 + 3-oxodecanoyl-acp + ACP  (cytosol)
   Genes: capn:CBG49_01190 or capn:CBG49_00405 or taj:C1A40_11215 or aok:A3BBH6_12050 or bdh:GV66_06750 or capn:CBG49_05895 or capn:CBG49_05880 or capn:CBG49_02565

6. (3R)-3-Hydroxydecanoyl-[acyl-carrier-protein]:NADP+ oxidoreductase, EC 1.1.1.100, 2.3.1.85, 2.3.1.86
   (R)-3-Hydroxydecanoyl-[acyl-carrier protein] + NADP <=> 3-oxodecanoyl-acp + NADPH + H+  (cytosol)
   Genes: chk:D4L85_21255 or capn:CBG49_02240 or capn:CBG49_12505 or oaq:DZC78_07250

7. Beta-Ketoacyl-Acp Synthetase, EC 2.3.1.179, 2.3.1.180, 2.3.1.41
   Dodecanoyl-ACP + Malonyl-acyl-carrierprotein- <=> CO2 + 3-oxotetradecanoyl-acp + ACP  (cytosol)
   Genes: capn:CBG49_01190 or capn:CBG49_00405 or taj:C1A40_11215 or aok:A3BBH6_12050 or bdh:GV66_06750 or capn:CBG49_05895 or capn:CBG49_05880 or capn:CBG49_02565

8. 3-Oxo-Meristoyl-[Acyl-Carrier Protein] Reductase, EC 1.1.1.100, 2.3.1.85, 2.3.1.86
   HMA + NADP <=> 3-oxotetradecanoyl-acp + NADPH  (cytosol)
   Genes: chk:D4L85_21255 or capn:CBG49_02240 or capn:CBG49_12505 or oaq:DZC78_07250

9. 3-oxo-octanoyl-[acyl-carrier protein] synthase, EC 2.3.1.179, 2.3.1.180, 2.3.1.41
   H+ + Hexanoyl-ACP + Malonyl-acyl-carrierprotein- <=> CO2 + 3-oxooctanoyl-acp + ACP  (cytosol)
   Genes: capn:CBG49_01190 or capn:CBG49_00405 or taj:C1A40_11215 or aok:A3BBH6_12050 or bdh:GV66_06750 or capn:CBG49_05895 or capn:CBG49_05880 or capn:CBG49_02565

10. (3R)-3-Hydroxyoctanoyl-[acyl-carrier-protein]:NADP+ oxidoreductase, EC 1.1.1.100, 2.3.1.85, 2.3.1.86
   (R)-3-Hydroxyoctanoyl-[acyl-carrier protein] + NADP <=> 3-oxooctanoyl-acp + NADPH + H+  (cytosol)
   Genes: chk:D4L85_21255 or capn:CBG49_02240 or capn:CBG49_12505 or oaq:DZC78_07250

11. Acetoacetyl-[Acyl-Carrier Protein] Synthase, EC 2.3.1.179, 2.3.1.180, 2.3.1.41
   Acetyl-ACP + Malonyl-acyl-carrierprotein- <=> CO2 + Acetoacetyl-ACP + ACP  (cytosol)
   Genes: capn:CBG49_01190 or capn:CBG49_00405 or taj:C1A40_11215 or aok:A3BBH6_12050 or bdh:GV66_06750 or capn:CBG49_05895 or capn:CBG49_05880 or capn:CBG49_02565

12. (3R)-3-Hydroxybutanoyl-[acyl-carrier protein]:NADP+ oxidoreductase, EC 1.1.1.100, 2.3.1.85, 2.3.1.86
   (R)-3-Hydroxybutanoyl-[acyl-carrier protein] + NADP <=> Acetoacetyl-ACP + NADPH  (cytosol)
   Genes: chk:D4L85_21255 or capn:CBG49_02240 or capn:CBG49_12505 or oaq:DZC78_07250

13. 3-oxo-dodecanoyl-[acyl-carrier protein] synthase, EC 2.3.1.179, 2.3.1.180, 2.3.1.41
   Decanoyl-ACP + Malonyl-acyl-carrierprotein- <=> CO2 + 3-oxododecanoyl-acp + ACP  (cytosol)
   Genes: capn:CBG49_01190 or capn:CBG49_00405 or taj:C1A40_11215 or aok:A3BBH6_12050 or bdh:GV66_06750 or capn:CBG49_05895 or capn:CBG49_05880 or capn:CBG49_02565

14. 3-Oxo-Dodecanoyl-[Acyl-Carrier Protein] Reductase, EC 1.1.1.100, 2.3.1.85, 2.3.1.86
   D-3-Hydroxydodecanoyl-[acp] + NADP <=> 3-oxododecanoyl-acp + NADPH  (cytosol)
   Genes: chk:D4L85_21255 or capn:CBG49_02240 or capn:CBG49_12505 or oaq:DZC78_07250

15. 3-Oxoacyl-[Acyl-Carrier-Protein] Synthase Homolog, EC 2.3.1.-, 2.3.1.179, 2.3.1.41
   H+ + hexadecanoyl-acp + Malonyl-acyl-carrierprotein- <=> 3-Oxostearoyl-[acp] + CO2 + ACP  (cytosol)
   Genes: capn:CBG49_01190 or capn:CBG49_00405 or taj:C1A40_11215 or aok:A3BBH6_12050 or bdh:GV66_06750 or capn:CBG49_05895 or capn:CBG49_05880 or capn:CBG49_02565

16. FabD, EC 2.3.1.39, 2.3.1.85, 2.3.1.86
   Malonyl-CoA + H+ + ACP <=> CoA + Malonyl-acyl-carrierprotein-  (cytosol)
   Genes: capn:CBG49_12480

17. Fatty-Acyl-Acp Hydrolase (N-C8:0), EC 3.1.2.-, 3.1.2.14
   H2O + Octanoyl-ACP <=> octanoate + H+ + ACP  (cytosol)
   Genes: capn:CBG49_12225

18. Fatty-Acyl-Acp Hydrolase (N-C10:0), EC 3.1.2.-, 3.1.2.14
   H2O + Decanoyl-ACP <=> Decanoate + H+ + ACP  (cytosol)
   Genes: capn:CBG49_12225

19. 3.1.2.21-RXN, EC 3.1.2.14
   H2O + Dodecanoyl-ACP <=> ddca + H+ + ACP  (cytosol)
   Genes: capn:CBG49_12225

20. Acyl-Coenzyme A Ligase, EC 6.2.1.3
   Palmitate + ATP + CoA => Palmitoyl-CoA + PPi + AMP + H+  (cytosol)
   Genes: capn:CBG49_13080 or suln:FJR47_05655 or capn:CBG49_12240 or bgm:CAL15_20670 or bli:BL01325

21. C-acyltransferase(decarboxylating, oxoacyl- and enoyl-reducing), EC 1.3.1.9, 2.3.1.86
   Myristoyl-ACP + NAD <=> (2E)-Tetradecenoyl-[acp] + NADH + 2 H+  (cytosol)
   Genes: capn:CBG49_08985 or capn:CBG49_12995

22. Fatty-Acid Synthase, EC 2.3.1.85, 2.3.1.86, 4.2.1.59
   HMA <=> H2O + (2E)-Tetradecenoyl-[acp]  (cytosol)
   Genes: capn:CBG49_15595 or capn:CBG49_07360 or capn:CBG49_11815 or capn:CBG49_15600

23. C-acyltransferase(decarboxylating, oxoacyl- and enoyl-reducing and, EC 1.3.1.10, 2.3.1.85
   NADP + Myristoyl-ACP <=> NADPH + 2 H+ + (2E)-Tetradecenoyl-[acp]  (cytosol)
   Genes: capn:CBG49_12995

24. Fatty-Acid Synthase, EC 2.3.1.85, 2.3.1.86, 4.2.1.58
   (R)-3-Hydroxyoctanoyl-[acyl-carrier protein] <=> H2O + (2E)-Octenoyl-[acp]  (cytosol)
   Genes: capn:CBG49_15595 or capn:CBG49_07360 or capn:CBG49_11815 or capn:CBG49_15600

25. Trans Oct-2-Enoyl-[Acp] Reductase, EC 1.3.1.9, 2.3.1.86
   Octanoyl-ACP + NAD <=> (2E)-Octenoyl-[acp] + NADH + H+  (cytosol)
   Genes: capn:CBG49_08985 or capn:CBG49_12995

26. Enoyl-[Acyl-Carrier-Protein] Reductase (Nadph) (N-C8:0), EC 1.3.1.10, 1.3.1.39, 2.3.1.85
   NADPH + H+ + (2E)-Octenoyl-[acp] <=> NADP + Octanoyl-ACP  (cytosol)
   Genes: capn:CBG49_12995

27. Fatty-Acid Synthase, EC 2.3.1.85, 2.3.1.86, 4.2.1.58
   D-3-Hydroxyhexanoyl-[acp] <=> H2O + (2E)-Hexenoyl-[acp]  (cytosol)
   Genes: capn:CBG49_15595 or capn:CBG49_07360 or capn:CBG49_11815 or capn:CBG49_15600

28. Trans Hex-2-Enoyl-[Acp]-Reductase, EC 1.3.1.9, 2.3.1.86
   Hexanoyl-ACP + NAD <=> (2E)-Hexenoyl-[acp] + NADH + H+  (cytosol)
   Genes: capn:CBG49_08985 or capn:CBG49_12995

29. Enoyl-[Acyl-Carrier-Protein] Reductase (Nadph) (N-C6:0), EC 1.3.1.10, 1.3.1.39, 2.3.1.85
   NADPH + H+ + (2E)-Hexenoyl-[acp] <=> NADP + Hexanoyl-ACP  (cytosol)
   Genes: capn:CBG49_12995

30. Fatty-Acid Synthase, EC 2.3.1.85, 2.3.1.86, 4.2.1.58
   (R)-3-Hydroxydecanoyl-[acyl-carrier protein] <=> H2O + H+ + (2E)-Decenoyl-[acp]  (cytosol)
   Genes: capn:CBG49_15595 or capn:CBG49_07360 or capn:CBG49_11815 or capn:CBG49_15600

31. 2enoyl-acp reductase (c10:0), EC 1.3.1.9, 2.3.1.86
   Decanoyl-ACP + NAD <=> (2E)-Decenoyl-[acp] + NADH + 2 H+  (cytosol)
   Genes: capn:CBG49_08985 or capn:CBG49_12995

32. Enoyl-[Acyl-Carrier-Protein] Reductase (Nadph) (N-C10:0), EC 1.3.1.10, 2.3.1.85
   NADPH + 2 H+ + (2E)-Decenoyl-[acp] <=> NADP + Decanoyl-ACP  (cytosol)
   Genes: capn:CBG49_12995

33. Crotonoyl-[Acyl-Carrier-Protein] Hydratase, EC 4.2.1.58
   (R)-3-Hydroxybutanoyl-[acyl-carrier protein] <=> H2O + But-2-enoyl-[acyl-carrier protein]  (cytosol)
   Genes: capn:CBG49_15595 or capn:CBG49_07360 or capn:CBG49_11815 or capn:CBG49_15600

34. 2enoyl-acp reductase (c4:0), EC 1.3.1.9, 2.3.1.86
   NAD + Butyryl-ACP <=> NADH + But-2-enoyl-[acyl-carrier protein] + 2 H+  (cytosol)
   Genes: capn:CBG49_08985 or capn:CBG49_12995

35. Enoyl-[Acyl-Carrier-Protein] Reductase (Nadph) (N-C4:0), EC 1.3.1.10
   NADPH + 2 H+ + But-2-enoyl-[acyl-carrier protein] <=> NADP + Butyryl-ACP  (cytosol)
   Genes: capn:CBG49_12995

36. Fatty-Acid Synthase, EC 2.3.1.85, 2.3.1.86, 4.2.1.58
   D-3-Hydroxydodecanoyl-[acp] <=> H2O + (2E)-Dodecenoyl-[acp]  (cytosol)
   Genes: capn:CBG49_15595 or capn:CBG49_07360 or capn:CBG49_11815 or capn:CBG49_15600

37. Trans Dodec-2-Enoyl-[Acp] Reductase, EC 1.3.1.9, 2.3.1.86
   NAD + Dodecanoyl-ACP <=> (2E)-Dodecenoyl-[acp] + NADH + 2 H+  (cytosol)
   Genes: capn:CBG49_08985 or capn:CBG49_12995

38. Enoyl-[Acyl-Carrier-Protein] Reductase (Nadph) (N-C12:0), EC 1.3.1.10, 1.3.1.39, 2.3.1.85
   NADPH + 2 H+ + (2E)-Dodecenoyl-[acp] <=> NADP + Dodecanoyl-ACP  (cytosol)
   Genes: capn:CBG49_12995

39. Fatty-Acid Synthase, EC 2.3.1.85, 2.3.1.86, 4.2.1.61
   2 H+ + R-3-hydroxypalmitoyl-acyl-carrierprotein- <=> H2O + (2E)-Hexadecenoyl-[acp]  (cytosol)
   Genes: capn:CBG49_15595 or capn:CBG49_07360 or capn:CBG49_11815 or capn:CBG49_15600

40. 2enoyl-acp reductase (c16:0), EC 1.3.1.9, 2.3.1.86
   hexadecanoyl-acp + NAD <=> (2E)-Hexadecenoyl-[acp] + NADH + H+  (cytosol)
   Genes: capn:CBG49_08985 or capn:CBG49_12995

41. Hexadecanoyl-[Acyl-Carrier Protein:Malonyl-Coa, EC 1.3.1.10, 2.3.1.85
   NADPH + H+ + (2E)-Hexadecenoyl-[acp] <=> NADP + hexadecanoyl-acp  (cytosol)
   Genes: capn:CBG49_12995

42. ACCOACr, EC 6.4.1.2
   ATP + Acetyl-CoA + H2CO3 => ADP + Phosphate + H+ + Malonyl-CoA  (cytosol)
   Genes: capn:CBG49_01880 or capn:CBG49_13180 or capn:CBG49_12615 or capn:CBG49_13175

Subsystem: Fatty acid biosynthesis